Cardiolipin Biosynthesis CL(a-13:0/a-21:0/i-12:0/a-13:0) (SMP0044720, PW045624)

Organism: Homo sapiens
Category: Disease

Description
Cardiolipin (CL) is an important component of the inner mitochondrial membrane where it constitutes about 20% of the total lipid composition. It is essential for the optimal function of numerous enzymes that are involved in mitochondrial energy metabolism. (Wikipedia) Cardiolipin biosynthesis occurs mainly in the mitochondria, but there also exists an alternative synthesis route for CDP-diacylglycerol that takes place in the endoplasmic reticulum. This second route may supplement this pathway. All membrane-localized enzymes are coloured dark green in the image. First, dihydroxyacetone phosphate (or glycerone phosphate) from glycolysis is used by the cytosolic enzyme glycerol-3-phosphate dehydrogenase [NAD(+)] to synthesize sn-glycerol 3-phosphate. Second, the mitochondrial outer membrane enzyme glycerol-3-phosphate acyltransferase esterifies an acyl-group to the sn-1 position of sn-glycerol 3-phosphate to form 1-acyl-sn-glycerol 3-phosphate (lysophosphatidic acid or LPA). Third, the enzyme 1-acyl-sn-glycerol-3-phosphate acyltransferase converts LPA into phosphatidic acid (PA or 1,2-diacyl-sn-glycerol 3-phosphate) by esterifying an acyl-group to the sn-2 position of the glycerol backbone. PA is then transferred to the inner mitochondrial membrane to continue cardiolipin synthesis. Fourth, magnesium-dependent phosphatidate cytidylyltransferase catalyzes the conversion of PA into CDP-diacylglycerol. Fifth, CDP-diacylglycerol--glycerol-3-phosphate 3-phosphatidyltransferase synthesizes phosphatidylglycerophosphate (PGP). Sixth, phosphatidylglycerophosphatase and protein-tyrosine phosphatase dephosphorylates PGP to form phosphatidylglycerol (PG). Last, cardiolipin synthase catalyzes the synthesis of cardiolipin by transferring a phosphatidyl group from a second CDP-diacylglycerol to PG. It requires a divalent metal cation cofactor. Newly synthesized cardiolipins undergo remodeling, a process carried out by the enzyme tafazzin. A mutated tafazzin gene disrupts this post-synthetic remodeling and causes Barth syndrome (BTHS), an X-linked human disease (PMID: 16973164). BTHS patients seem to lack acyl specificity and consequently, many potential cardiolipin species can exist (PMID: 16226238).

Proteins
Phosphatidate cytidylyltransferase 2 (CDS2, O95674); Cardiolipin synthase (CRLS1, Q9UJA2); CDP-diacylglycerol--glycerol-3-phosphate 3-phosphatidyltransferase, mitochondrial (PGS1, Q32NB8); Glycerol-3-phosphate acyltransferase 1, mitochondrial (GPAM, Q9HCL2); Glycerol-3-phosphate dehydrogenase [NAD(+)], cytoplasmic (GPD1, P21695); Phosphatidylglycerophosphatase and protein-tyrosine phosphatase 1 (PTPMT1, Q8WUK0); 1-acyl-sn-glycerol-3-phosphate acyltransferase epsilon (AGPAT5, Q9NUQ2)

Metabolites
Anteisoheneicosanoyl-CoA; Anteisotridecanoyl-CoA; CDP-DG(a-13:0/a-21:0); CDP-DG(i-12:0/a-13:0); CL(a-13:0/a-21:0/i-12:0/a-13:0); Coenzyme A; Cytidine monophosphate; Cytidine triphosphate; Dihydroxyacetone phosphate; Glycerol 3-phosphate; Hydrogen Ion; LPA(a-13:0/0:0); NAD; NADH; PA(a-13:0/a-21:0); PG(a-13:0/a-21:0); PGP(a-13:0/a-21:0); Phosphate; Pyrophosphate; Water

Reactions and transport
1. NADH + Dihydroxyacetone phosphate + Hydrogen Ion => NAD + Glycerol 3-phosphate; catalyst: Glycerol-3-phosphate dehydrogenase [NAD(+)], cytoplasmic (GPD1)
2. Anteisotridecanoyl-CoA + Glycerol 3-phosphate => Coenzyme A + LPA(a-13:0/0:0); catalyst: Glycerol-3-phosphate acyltransferase 1, mitochondrial (GPAM)
3. Anteisoheneicosanoyl-CoA + LPA(a-13:0/0:0) => Coenzyme A + PA(a-13:0/a-21:0); catalyst: 1-acyl-sn-glycerol-3-phosphate acyltransferase epsilon (AGPAT5)
4. Cytidine triphosphate + PA(a-13:0/a-21:0) => CDP-DG(a-13:0/a-21:0) + Pyrophosphate; catalyst: Phosphatidate cytidylyltransferase 2 (CDS2); EC 2.7.7.41
5. CDP-DG(a-13:0/a-21:0) + Glycerol 3-phosphate => Cytidine monophosphate + PGP(a-13:0/a-21:0); catalyst: CDP-diacylglycerol--glycerol-3-phosphate 3-phosphatidyltransferase, mitochondrial (PGS1); EC 2.7.8.5
6. PGP(a-13:0/a-21:0) + Water => PG(a-13:0/a-21:0) + Phosphate; catalyst: Phosphatidylglycerophosphatase and protein-tyrosine phosphatase 1 (PTPMT1)
7. PG(a-13:0/a-21:0) + CDP-DG(i-12:0/a-13:0) => Cytidine monophosphate + CL(a-13:0/a-21:0/i-12:0/a-13:0); catalyst: Cardiolipin synthase (CRLS1)

Linked pathways
Glycolysis via Dihydroxyacetone phosphate

References
PMID 16678169, PMID 21173190, PMID 22409430, PMID 18238778, PMID 16460752, PMID 24549054, PMID 7772607, PMID 14702039, PMID 17974005